One subsystem of 487215.4 (emmamglass/PATHGENN), a genome-scale metabolic model of Streptococcus pyogenes Alab49: 3 reactions and 4 genes.
The model file names no subsystems; reactions are grouped by the subsystem or pathway that their identifiers have in BiGG, VMH, KEGG or MetaCyc, so a group may be only a fragment of its pathway.
The model names genes by KEGG entries, such as stz:SPYALAB49_000322. These are probably homologs, not this organism's own genes.

1. UDP-N-acetylmuramate:L-alanine ligase (ADP-forming), EC 6.3.2.8
   UDP-MurNAc + ATP + L-Alanine => UDP-N-acetylmuramoyl-L-alanine + ADP + Phosphate + H+  (cytosol)
   Genes: stz:SPYALAB49_000322 or metz:METMT2_0819

2. UDP-N-acetylmuramoyl-L-alanine:D-glutamate ligase(ADP-forming), EC 6.3.2.9
   UDP-N-acetylmuramoyl-L-alanine + ATP + D-Glutamate => UDP-N-acetylmuramoyl-L-alanyl-D-glutamate + ADP + Phosphate + H+  (cytosol)
   Genes: spy:SPy_1525

3. Glutamate Racemase, EC 5.1.1.3
   L-Glutamate <=> D-Glutamate  (cytosol)
   Genes: sph:MGAS10270_Spy0298

Genes: stz:SPYALAB49_000322, metz:METMT2_0819, sph:MGAS10270_Spy0298, spy:SPy_1525

Subsystem: D-Glutamine and D-glutamate metabolism